Model Exported from COBRA Toolbox (emilpaulitz/PCM), a genome-scale metabolic model of an organism or community that the file does not name: subsystems with one or two reactions (part 1 of 2)

MetaCyc:UMP biosynthesis I
1. CBP synthase, EC 6.3.5.5
   H2O, water + 2 Adenosine 5-triphosphate + Glutamine + Bicarbonate + 3.20594 prot_G00214 + 1.16155 prot_G00915 → 2 Adenosine 5-diphosphate + Orthophosphate + Glutamate + 2 H+, proton + Carbamoyl phosphate  (chloroplast)
   Genes: ATAre_1_1G36360 and ATAre_1_3G27160
2. CBP synthase, EC 6.3.5.5
   H2O, water + 2 Adenosine 5-triphosphate + Glutamine + Bicarbonate + 3.20594 prot_G00214 + 1.25706 prot_G00773 → 2 Adenosine 5-diphosphate + Orthophosphate + Glutamate + 2 H+, proton + Carbamoyl phosphate  (chloroplast)
   Genes: ATAre_1_1G36360 and ATAre_1_3G36590

UMP synthesis
1. CBP synthase, EC 6.3.5.5
   H2O, water + 2 Adenosine 5-triphosphate + Glutamine + Bicarbonate + 3.20594 prot_G00214 + 1.16155 prot_G00915 → 2 Adenosine 5-diphosphate + Orthophosphate + Glutamate + 2 H+, proton + Carbamoyl phosphate  (chloroplast)
   Genes: ATAre_1_1G36360 and ATAre_1_3G27160
2. CBP synthase, EC 6.3.5.5
   H2O, water + 2 Adenosine 5-triphosphate + Glutamine + Bicarbonate + 3.20594 prot_G00214 + 1.25706 prot_G00773 → 2 Adenosine 5-diphosphate + Orthophosphate + Glutamate + 2 H+, proton + Carbamoyl phosphate  (chloroplast)
   Genes: ATAre_1_1G36360 and ATAre_1_3G36590

CDP-diacylglycerol synthesis, chloroplast
1. CDP-diacylglycerol synthase, EC 2.7.7.41
   H+, proton [chloroplast] + Cytidine triphosphate [chloroplast] + [GP1001] PA(18:1(9Z)/16:0), prokaryotic [chloroplastMembrane] + 1.09358 prot_G00427 [chloroplast] → Diphosphate, Pyrophosphate [chloroplast] + [GP1301] CDP-DG(18:1(9Z)/16:0), prokaryotic [chloroplastMembrane]
   Genes: ATAre_1_2G43310
2. CDP-diacylglycerol synthase, EC 2.7.7.41
   H+, proton [chloroplast] + Cytidine triphosphate [chloroplast] + [GP1001] PA(18:1(9Z)/16:0), prokaryotic [chloroplastMembrane] + 1.12189 prot_G00686 [chloroplast] → Diphosphate, Pyrophosphate [chloroplast] + [GP1301] CDP-DG(18:1(9Z)/16:0), prokaryotic [chloroplastMembrane]
   Genes: ATAre_1_3G55330

MetaCyc:geranyl diphosphate biosynthesis
1. dimethylallyltranstransferase_d0, EC 2.5.1.1
   [PR0101] Isopentenyl_diphosphate + Dimethylallyl_diphosphate + 0.448197 prot_standard → Diphosphate, Pyrophosphate + Geranyl_diphosphate  (chloroplast)

THF recycling
1. For-THF ligase, EC 6.3.4.3
   Adenosine 5-triphosphate + Formate + 5,6,7,8-Tetrahydrofolate + 0.448197 prot_standard → Adenosine 5-diphosphate + Orthophosphate + 10-Formyltetrahydrofolate  (chloroplast)

lysophosphatidic acid synthesis, chloroplast
1. glycerol 3-phosphate acyltransferase, EC 2.3.1.15
   sn-Glycerol 3-phosphate [chloroplast] + [FA0706] 16:0-acp [Hexadecanoyl-[acyl-carrier-protein]] [chloroplast] + 106.316 prot_G00276 [chloroplast] → holo-[acyl-carrier-protein] [chloroplast] + [GP1005] LPA(16:0/0:0) [chloroplastMembrane]
   Genes: ATAre_1_1G38440
2. glycerol 3-phosphate acyltransferase, EC 2.3.1.15
   sn-Glycerol 3-phosphate [chloroplast] + [FA0706] 18:1(9Z)-acp [Oleoyl-(acyl-carrier-protein)] [chloroplast] + 106.316 prot_G00276 [chloroplast] → holo-[acyl-carrier-protein] [chloroplast] + [GP1005] LPA(18:1(9Z)/0:0), prokaryotic [chloroplastMembrane]
   Genes: ATAre_1_1G38440

MetaCyc:L-glutamine biosynthesis I
1. Gln synthetase, EC 6.3.1.2
   Adenosine 5-triphosphate + Glutamate + Ammonia + 2.20051 prot_G01471 → Adenosine 5-diphosphate + Orthophosphate + Glutamine + H+, proton  (chloroplast)
   Genes: ATAre_1_5G35410

MetaCyc:ammonia assimilation cycle I
1. Gln synthetase, EC 6.3.1.2
   Adenosine 5-triphosphate + Glutamate + Ammonia + 2.20051 prot_G01471 → Adenosine 5-diphosphate + Orthophosphate + Glutamine + H+, proton  (chloroplast)
   Genes: ATAre_1_5G35410
2. L-glutamate:NAD+ oxidoreductase (transaminating), EC 1.4.1.14
   NADH + alpha-Ketoglutarate, 2-Oxoglutarate + Glutamine + H+, proton + 0.801345 prot_G01422 → 2 Glutamate + NAD+  (chloroplast)
   Genes: ATAre_1_5G51380

glutamine synthesis
1. Gln synthetase, EC 6.3.1.2
   Adenosine 5-triphosphate + Glutamate + Ammonia + 2.20051 prot_G01471 → Adenosine 5-diphosphate + Orthophosphate + Glutamine + H+, proton  (chloroplast)
   Genes: ATAre_1_5G35410

lipid remodeling, heat shock stress
1. heat Inducible Lipase, EC 3.1.1.-
   H2O, water [chloroplast] + [GL0501] MGDG(18:2(9Z,12Z)_18:3(9Z,12Z,15Z)) [chloroplastMembrane] + 0.448197 prot_standard [chloroplast] → H+, proton [chloroplast] + [FA0101] FA 18:3(9Z,12Z,15Z) [chloroplastMembrane] + [GL0401] MGMG(0:0/18:2(9Z,12Z)) [chloroplast]

phosphatidic acid synthesis, chloroplast
1. 1-acyl-sn-glycerol-3-phosphate acyltransferase, EC 2.3.1.n4
   [FA0706] 16:0-acp [Hexadecanoyl-[acyl-carrier-protein]] [chloroplast] + [GP1005] LPA(16:0/0:0) [chloroplastMembrane] + 0.448197 prot_standard [chloroplast] → holo-[acyl-carrier-protein] [chloroplast] + [GP1001] PA(16:0/16:0) [chloroplastMembrane]
2. 1-acyl-sn-glycerol-3-phosphate acyltransferase, EC 2.3.1.n4
   [FA0706] 16:0-acp [Hexadecanoyl-[acyl-carrier-protein]] [chloroplast] + [GP1005] LPA(18:1(9Z)/0:0), prokaryotic [chloroplastMembrane] + 0.448197 prot_standard [chloroplast] → holo-[acyl-carrier-protein] [chloroplast] + [GP1001] PA(18:1(9Z)/16:0), prokaryotic [chloroplastMembrane]

MetaCyc:NADP biosynthesis
1. NAD kinase, EC 2.7.1.23
   Adenosine 5-triphosphate + NAD+ + 0.0650036 prot_G00308 → NADP+ + Adenosine 5-diphosphate + H+, proton  (chloroplast)
   Genes: ATAre_1_1G29840

NADP synthesis
1. NAD kinase, EC 2.7.1.23
   Adenosine 5-triphosphate + NAD+ + 0.0650036 prot_G00308 → NADP+ + Adenosine 5-diphosphate + H+, proton  (chloroplast)
   Genes: ATAre_1_1G29840

MetaCyc:nitrate reduction II (assimilatory)
1. Fd-NO2 reductase, EC 1.7.7.1
   8 H+, proton + 6 Reduced ferredoxin + Nitrite + 0.0762708 prot_G00455 → 2 H2O, water + 6 Oxidized ferredoxin + Ammonia  (chloroplast)
   Genes: ATAre_1_2G15760

nitrate assimilation
1. Fd-NO2 reductase, EC 1.7.7.1
   8 H+, proton + 6 Reduced ferredoxin + Nitrite + 0.0762708 prot_G00455 → 2 H2O, water + 6 Oxidized ferredoxin + Ammonia  (chloroplast)
   Genes: ATAre_1_2G15760

phosphatidylglycerophosphate synthesis, chloroplast
1. phosphatidylglycerol-phosphate synthase, EC 2.7.8.5
   sn-Glycerol 3-phosphate [chloroplast] + [GP1301] CDP-DG(18:1(9Z)/16:0), prokaryotic [chloroplastMembrane] + 0.101273 prot_G00504 [chloroplast] → H+, proton [chloroplast] + Cytidine 5-monophosphate [chloroplast] + [GP0501] PGP(18:1(9Z)/16:0), prokaryotic [chloroplastMembrane]
   Genes: ATAre_1_2G37480

NAD synthesis
1. Quinolinate synthase, EC 2.5.1.72
   glycerone phosphate + iminoaspartate + 22.9497 prot_G01325 → 2 H2O, water + Orthophosphate + H+, proton + quinolinate  (chloroplast)
   Genes: ATAre_1_5G48310
2. quinolinic acid phosphoribosyltransferase, EC 2.4.2.19
   2 H+, proton + quinolinate + 5-Phosphoribosyl 1-pyrophosphate + 0.448197 prot_standard → Diphosphate, Pyrophosphate + CO2, carbon dioxide + Nicotinic acid ribonucleotide  (chloroplast)

Ascorbate and aldarate metabolism
1. L-ascorbate:oxygen oxidoreductase, EC 1.10.3.3
   O2, oxygen + 2 Ascorbate + 0.448197 prot_standard → 2 H2O, water + 2 Dehydroascorbate  (chloroplast)
   Note: Imported from aragem model, gpr from Uniprot
2. glutathione:dehydroascorbate oxidoreductase, EC 1.8.5.1
   2 Glutathione + Dehydroascorbate + 7.93404e-05 prot_Q8LE52 → Ascorbate + Glutathione disulfide  (chloroplast)
   Genes: At5g16710
   Note: Imported from aragem model, gpr from Uniprot

MetaCyc:L-glutamate biosynthesis IV
1. L-glutamate:NAD+ oxidoreductase (transaminating), EC 1.4.1.14
   NADH + alpha-Ketoglutarate, 2-Oxoglutarate + Glutamine + H+, proton + 0.801345 prot_G01422 → 2 Glutamate + NAD+  (chloroplast)
   Genes: ATAre_1_5G51380

MetaCyc:glutathione-peroxide redox reactions
1. glutathione:NADP+ oxidoreductase, EC 1.8.1.7
   NADPH + H+, proton + Glutathione disulfide + 0.28052 prot_G00690 → NADP+ + 2 Glutathione  (chloroplast)
   Genes: ATAre_1_3G49690
2. glutathione:hydrogen-peroxide oxidoreductase, EC 1.11.1.9
   Hydrogen peroxide + 2 Glutathione + 0.0106857 prot_Q9SZ54 → 2 H2O, water + Glutathione disulfide  (chloroplast)
   Genes: At4g31870
   Note: Imported from aragem model, gpr from Uniprot

MetaCyc:NADH repair (eukaryotes)
1. (6S)-6beta-hydroxy-1,4,5,6-tetrahydronicotinamide-adenine dinucleotide hydro-lyase (ATP-hydrolysing, NADH-forming), EC 4.2.1.93
   Adenosine 5-triphosphate + (6S)-6beta-Hydroxy-1,4,5,6-tetrahydronicotinamide-adenine dinucleotide + 41.9541 prot_Q94AF2 → NADH + Adenosine 5-diphosphate + Orthophosphate + 3 H+, proton  (chloroplast)
   Genes: At5g19150
   Note: Evidence and GPR from Uniprot or BRENDA

MetaCyc:urea degradation II
1. urea amidohydrolase, EC 3.5.1.5
   H2O, water + 2 H+, proton + Urea + 0.448197 prot_standard → CO2, carbon dioxide + 2 Ammonia  (chloroplast)
   Note: Evidence and GPR from Uniprot or BRENDA

MetaCyc:L-methionine degradation I (to L-homocysteine)
1. ATP:L-methionine S-adenosyltransferase, EC 2.5.1.6
   H2O, water + Adenosine 5-triphosphate + L-Methionine + 0.448197 prot_standard → Orthophosphate + Diphosphate, Pyrophosphate + S-Adenosylmethionine  (chloroplast)
   Note: Evidence and GPR from Uniprot or BRENDA
2. S-adenosyl-L-homocysteine hydrolase, EC 3.13.2.1
   H2O, water + Adenosylhomocysteine + 0.448197 prot_standard → Adenosine + Homocysteine  (chloroplast)
   Note: Evidence and GPR from Uniprot or BRENDA

MetaCyc:S-adenosyl-L-methionine biosynthesis
1. ATP:L-methionine S-adenosyltransferase, EC 2.5.1.6
   H2O, water + Adenosine 5-triphosphate + L-Methionine + 0.448197 prot_standard → Orthophosphate + Diphosphate, Pyrophosphate + S-Adenosylmethionine  (chloroplast)
   Note: Evidence and GPR from Uniprot or BRENDA

MetaCyc:ethene biosynthesis I (plants)
1. ATP:L-methionine S-adenosyltransferase, EC 2.5.1.6
   H2O, water + Adenosine 5-triphosphate + L-Methionine + 0.448197 prot_standard → Orthophosphate + Diphosphate, Pyrophosphate + S-Adenosylmethionine  (chloroplast)
   Note: Evidence and GPR from Uniprot or BRENDA

MetaCyc:adenine and adenosine salvage VI
1. ATP:adenosine 5'-phosphotransferase, EC 2.7.1.20
   Adenosine 5-triphosphate + Adenosine + 0.448197 prot_standard → Adenosine 5-monophosphate + Adenosine 5-diphosphate + H+, proton  (chloroplast)
   Note: Evidence and GPR from Uniprot or BRENDA

MetaCyc:adenine and adenosine salvage II
1. AMP:diphosphate phospho-D-ribosyltransferase, EC 2.4.2.7
   Adenosine 5-monophosphate + Diphosphate, Pyrophosphate + 0.0271564 prot_P31166 → Adenine + 5-Phosphoribosyl 1-pyrophosphate  (chloroplast)
   Genes: At1g27450
2. AMP:diphosphate phospho-D-ribosyltransferase (reversible), EC 2.4.2.7
   Adenine + 5-Phosphoribosyl 1-pyrophosphate + 0.785876 prot_P31166 → Adenosine 5-monophosphate + Diphosphate, Pyrophosphate  (chloroplast)
   Genes: At1g27450

MetaCyc:glycine degradation
1. L-serine ammonia-lyase, EC 4.3.1.19, 4.3.1.17
   Serine + 0.00838433 prot_G00714 → Pyruvate + Ammonia  (chloroplast)
   Genes: ATAre_1_3G18720

Benzoate degradation
1. acetaldehyde:NAD+ oxidoreductase (CoA-acetylating), EC 1.2.1.10
   Acetaldehyde + CoA + NAD+ + 0.448197 prot_standard → NADH + [FA0705] CoA 2:0 [Acetyl coenzyme A] + H+, proton  (chloroplast)
   Note: Imported from aragem model, gpr from Uniprot
2. acetaldehyde:NAD+ oxidoreductase (CoA-acetylating) (reversible), EC 1.2.1.10
   NADH + [FA0705] CoA 2:0 [Acetyl coenzyme A] + H+, proton + 0.448197 prot_standard → Acetaldehyde + CoA + NAD+  (chloroplast)
   Note: Imported from aragem model, gpr from Uniprot

Degradation of aromatic compounds
1. acetaldehyde:NAD+ oxidoreductase (CoA-acetylating), EC 1.2.1.10
   Acetaldehyde + CoA + NAD+ + 0.448197 prot_standard → NADH + [FA0705] CoA 2:0 [Acetyl coenzyme A] + H+, proton  (chloroplast)
   Note: Imported from aragem model, gpr from Uniprot
2. acetaldehyde:NAD+ oxidoreductase (CoA-acetylating) (reversible), EC 1.2.1.10
   NADH + [FA0705] CoA 2:0 [Acetyl coenzyme A] + H+, proton + 0.448197 prot_standard → Acetaldehyde + CoA + NAD+  (chloroplast)
   Note: Imported from aragem model, gpr from Uniprot

Dioxin degradation
1. acetaldehyde:NAD+ oxidoreductase (CoA-acetylating), EC 1.2.1.10
   Acetaldehyde + CoA + NAD+ + 0.448197 prot_standard → NADH + [FA0705] CoA 2:0 [Acetyl coenzyme A] + H+, proton  (chloroplast)
   Note: Imported from aragem model, gpr from Uniprot
2. acetaldehyde:NAD+ oxidoreductase (CoA-acetylating) (reversible), EC 1.2.1.10
   NADH + [FA0705] CoA 2:0 [Acetyl coenzyme A] + H+, proton + 0.448197 prot_standard → Acetaldehyde + CoA + NAD+  (chloroplast)
   Note: Imported from aragem model, gpr from Uniprot

Xylene degradation
1. acetaldehyde:NAD+ oxidoreductase (CoA-acetylating), EC 1.2.1.10
   Acetaldehyde + CoA + NAD+ + 0.448197 prot_standard → NADH + [FA0705] CoA 2:0 [Acetyl coenzyme A] + H+, proton  (chloroplast)
   Note: Imported from aragem model, gpr from Uniprot
2. acetaldehyde:NAD+ oxidoreductase (CoA-acetylating) (reversible), EC 1.2.1.10
   NADH + [FA0705] CoA 2:0 [Acetyl coenzyme A] + H+, proton + 0.448197 prot_standard → Acetaldehyde + CoA + NAD+  (chloroplast)
   Note: Imported from aragem model, gpr from Uniprot

Propanoate metabolism
1. malonyl-CoA carboxy-lyase (acetyl-CoA-forming), EC 4.1.1.9
   H+, proton + [FA0705] CoA 3:1;O2 [Malonyl-Coenzyme A] + 0.448197 prot_standard → [FA0705] CoA 2:0 [Acetyl coenzyme A] + CO2, carbon dioxide  (chloroplast)
   Note: Evidence and GPR from Uniprot or BRENDA

MetaCyc:L-alanine degradation II (to D-lactate)
1. L-glutamate:NAD+ oxidoreductase (deaminating), EC 1.4.1.14, 1.4.1.2, 1.4.1.3
   H2O, water + Glutamate + NAD+ + 0.414779 prot_Q9LV03 → NADH + alpha-Ketoglutarate, 2-Oxoglutarate + H+, proton + Ammonia  (chloroplast)
   Genes: At5g53460
   Note: Imported from aragem model, gpr from Uniprot
2. L-glutamate:NAD+ oxidoreductase (deaminating) (reversible), EC 1.4.1.14, 1.4.1.2, 1.4.1.3
   NADH + alpha-Ketoglutarate, 2-Oxoglutarate + H+, proton + Ammonia + 0.168154 prot_Q9LV03 → H2O, water + Glutamate + NAD+  (chloroplast)
   Genes: At5g53460
   Note: Imported from aragem model, gpr from Uniprot

MetaCyc:L-glutamate degradation I
1. L-glutamate:NAD+ oxidoreductase (deaminating), EC 1.4.1.14, 1.4.1.2, 1.4.1.3
   H2O, water + Glutamate + NAD+ + 0.414779 prot_Q9LV03 → NADH + alpha-Ketoglutarate, 2-Oxoglutarate + H+, proton + Ammonia  (chloroplast)
   Genes: At5g53460
   Note: Imported from aragem model, gpr from Uniprot
2. L-glutamate:NAD+ oxidoreductase (deaminating) (reversible), EC 1.4.1.14, 1.4.1.2, 1.4.1.3
   NADH + alpha-Ketoglutarate, 2-Oxoglutarate + H+, proton + Ammonia + 0.168154 prot_Q9LV03 → H2O, water + Glutamate + NAD+  (chloroplast)
   Genes: At5g53460
   Note: Imported from aragem model, gpr from Uniprot

MetaCyc:S-methyl-5-thio-alpha-D-ribose 1-phosphate degradation I
1. 2-oxoglutaramate amidohydrolase, EC 3.5.1.111, 3.5.1.3
   H2O, water + 2-Oxoglutaramate + 0.0577463 prot_Q8RUF8 → alpha-Ketoglutarate, 2-Oxoglutarate + H+, proton + Ammonia  (chloroplast)
   Genes: At5g12040
   Note: Imported from aragem model, gpr from Uniprot

MetaCyc:malate-oxaloacetate shuttle I
1. (S)-malate:NAD+ oxidoreductase, EC 1.1.1.37
   Malate + NAD+ + 0.00206286 prot_G00756 → NADH + Oxaloacetate + H+, proton  (chloroplast)
   Genes: ATAre_1_3G42780
2. (S)-malate:NAD+ oxidoreductase (reversible), EC 1.1.1.37
   NADH + Oxaloacetate + H+, proton + 0.0021426 prot_G00756 → Malate + NAD+  (chloroplast)
   Genes: ATAre_1_3G42780

MetaCyc:acetyl-CoA biosynthesis from citrate
1. acetyl-CoA:oxaloacetate C-acetyltransferase [(pro-S)-carboxymethyl-forming, ADP-phosphorylating], EC 2.3.3.8
   Adenosine 5-triphosphate + Citrate + CoA + 0.448197 prot_standard → Adenosine 5-diphosphate + Orthophosphate + [FA0705] CoA 2:0 [Acetyl coenzyme A] + Oxaloacetate  (chloroplast)
   Note: Imported from aragem model, gpr from Uniprot

MetaCyc:L-asparagine degradation I
1. L-asparagine amidohydrolase, EC 3.5.1.1, 3.5.1.38, 3.5.5.4
   H2O, water + L-Asparagine + 0.448197 prot_standard → Aspartate + Ammonia  (chloroplast)
   Note: Evidence and GPR from Uniprot or BRENDA

MetaCyc:glutathione biosynthesis
1. L-glutamate:L-cysteine gamma-ligase (ADP-forming), EC 6.3.2.2
   Adenosine 5-triphosphate + Glutamate + Cysteine + 2.04869 prot_G01124 → Adenosine 5-diphosphate + Orthophosphate + gamma-L-Glutamyl-L-cysteine  (chloroplast)
   Genes: ATAre_1_4G29780
2. gamma-L-glutamyl-L-cysteine:glycine ligase (ADP-forming), EC 6.3.2.3
   Adenosine 5-triphosphate + Glycine + gamma-L-Glutamyl-L-cysteine + 1.06773 prot_P46416 → Adenosine 5-diphosphate + Orthophosphate + Glutathione + 2 H+, proton  (chloroplast)
   Genes: At5g27380
   Note: Imported from aragem model, gpr from Uniprot

MetaCyc:UTP and CTP dephosphorylation I
1. cytidine-5'-monophosphate phosphohydrolase, EC 3.1.3.5, 3.1.3.91
   H2O, water + Cytidine 5-monophosphate + 0.448197 prot_standard → Orthophosphate + Cytidine  (chloroplast)
   Note: Evidence and GPR from Uniprot or BRENDA
2. uridine 5'-monophosphate phosphohydrolase, EC 3.1.3.5
   H2O, water + Uridine 5-phosphate + 0.448197 prot_standard → Orthophosphate + Uridine  (chloroplast)
   Note: Evidence and GPR from Uniprot or BRENDA

MetaCyc:sulfite oxidation IV (sulfite oxidase)
1. sulfite:oxygen oxidoreductase, EC 1.8.3.1
   H2O, water + O2, oxygen + Sulfite + 0.448197 prot_standard → Hydrogen peroxide + Sulfate  (chloroplast)
   Note: Imported from aragem model, gpr from Uniprot

MetaCyc:putrescine biosynthesis III
1. L-arginine amidinohydrolase, EC 3.5.3.1
   H2O, water + L-Arginine + 0.00931979 prot_Q9ZPF5 → L-Ornithine + Urea  (chloroplast)
   Genes: At4g08870
   Note: Imported from aragem model, gpr from Uniprot
2. L-arginine amidinohydrolase (reversible), EC 3.5.3.1
   L-Ornithine + Urea + 0.00931979 prot_Q9ZPF5 → H2O, water + L-Arginine  (chloroplast)
   Genes: At4g08870
   Note: Imported from aragem model, gpr from Uniprot

MetaCyc:putrescine biosynthesis II
1. L-arginine carboxy-lyase (agmatine-forming), EC 4.1.1.19
   L-Arginine + 1.92361 prot_Q9SI64 → Agmatine + CO2, carbon dioxide  (chloroplast)
   Genes: At2g16500
   Note: Imported from aragem model, gpr from Uniprot
2. L-arginine carboxy-lyase (agmatine-forming), EC 4.1.1.19
   L-Arginine + 1.94997 prot_O23141 → Agmatine + CO2, carbon dioxide  (chloroplast)
   Genes: At4g34710
   Note: Imported from aragem model, gpr from Uniprot

MetaCyc:L-asparagine biosynthesis I
1. L-aspartate:L-glutamine amido-ligase (AMP-forming), EC 6.3.5.4
   H2O, water + Adenosine 5-triphosphate + Aspartate + Glutamine + 0.448197 prot_standard → Adenosine 5-monophosphate + Diphosphate, Pyrophosphate + Glutamate + H+, proton + L-Asparagine  (chloroplast)

MetaCyc:L-serine biosynthesis II
1. L-serine:pyruvate aminotransferase, EC 2.6.1.51
   Pyruvate + H+, proton + Serine + 0.448197 prot_standard → L-Alanine + Hydroxypyruvate  (chloroplast)
   Note: Evidence and GPR from Uniprot or BRENDA
2. L-serine:pyruvate aminotransferase (reversible), EC 2.6.1.51
   L-Alanine + Hydroxypyruvate + 0.448197 prot_standard → Pyruvate + H+, proton + Serine  (chloroplast)
   Note: Evidence and GPR from Uniprot or BRENDA

MetaCyc:L-ornithine biosynthesis II
1. L-ornithine:2-oxo-acid aminotransferase, EC 2.6.1.13
   alpha-Ketoglutarate, 2-Oxoglutarate + L-Ornithine + H+, proton + 0.448197 prot_standard → Glutamate + L-glutamic  (chloroplast)
   Note: Evidence and GPR from Uniprot or BRENDA
2. L-ornithine:2-oxo-acid aminotransferase (reversible), EC 2.6.1.13
   Glutamate + L-glutamic + 0.448197 prot_standard → alpha-Ketoglutarate, 2-Oxoglutarate + L-Ornithine + H+, proton  (chloroplast)
   Note: Evidence and GPR from Uniprot or BRENDA

MetaCyc:ethanol degradation II
1. acetaldehyde:NAD+ oxidoreductase, EC 1.2.1.3, 1.2.1.5
   H2O, water + Acetaldehyde + NAD+ + 0.0696447 prot_Q8W033 → Acetate + NADH + 2 H+, proton  (chloroplast)
   Genes: At4g34240
   Note: Imported from aragem model, gpr from Uniprot

MetaCyc:4-aminobutanoate degradation IV
1. succinate-semialdehyde:NAD+ oxidoreductase, EC 1.2.1.16, 1.2.1.24
   H2O, water + Succinate semialdehyde + NAD+ + 0.448197 prot_standard → NADH + Succinate + H+, proton  (chloroplast)
   Note: Evidence and GPR from Uniprot or BRENDA

Tyrosine metabolism
1. succinate-semialdehyde:NAD+ oxidoreductase, EC 1.2.1.16, 1.2.1.24
   H2O, water + Succinate semialdehyde + NAD+ + 0.448197 prot_standard → NADH + Succinate + H+, proton  (chloroplast)
   Note: Evidence and GPR from Uniprot or BRENDA

MetaCyc:glycine biosynthesis
1. L-threonine acetaldehyde-lyase (glycine-forming), EC 4.1.2.48, 4.1.2.5
   L-Threonine + 0.448197 prot_standard → Glycine + Acetaldehyde  (chloroplast)
   Note: Evidence and GPR from Uniprot or BRENDA
2. L-threonine acetaldehyde-lyase (glycine-forming) (reversible), EC 4.1.2.48, 4.1.2.5
   Glycine + Acetaldehyde + 0.448197 prot_standard → L-Threonine  (chloroplast)
   Note: Evidence and GPR from Uniprot or BRENDA

MetaCyc:D-mannose degradation I
1. D-mannose-6-phosphate aldose-ketose-isomerase, EC 5.3.1.8
   2 H+, proton + D-Mannose 6-phosphate + 0.448197 prot_standard → D-Fructose 6-phosphate  (chloroplast)
   Note: Evidence and GPR from Uniprot or BRENDA
2. D-mannose-6-phosphate aldose-ketose-isomerase (reversible), EC 5.3.1.8
   D-Fructose 6-phosphate + 0.448197 prot_standard → 2 H+, proton + D-Mannose 6-phosphate  (chloroplast)
   Note: Evidence and GPR from Uniprot or BRENDA

MetaCyc:mannitol biosynthesis
1. D-mannose-6-phosphate aldose-ketose-isomerase, EC 5.3.1.8
   2 H+, proton + D-Mannose 6-phosphate + 0.448197 prot_standard → D-Fructose 6-phosphate  (chloroplast)
   Note: Evidence and GPR from Uniprot or BRENDA
2. D-mannose-6-phosphate aldose-ketose-isomerase (reversible), EC 5.3.1.8
   D-Fructose 6-phosphate + 0.448197 prot_standard → 2 H+, proton + D-Mannose 6-phosphate  (chloroplast)
   Note: Evidence and GPR from Uniprot or BRENDA

MetaCyc:mannitol degradation II
1. D-mannose-6-phosphate aldose-ketose-isomerase, EC 5.3.1.8
   2 H+, proton + D-Mannose 6-phosphate + 0.448197 prot_standard → D-Fructose 6-phosphate  (chloroplast)
   Note: Evidence and GPR from Uniprot or BRENDA
2. D-mannose-6-phosphate aldose-ketose-isomerase (reversible), EC 5.3.1.8
   D-Fructose 6-phosphate + 0.448197 prot_standard → 2 H+, proton + D-Mannose 6-phosphate  (chloroplast)
   Note: Evidence and GPR from Uniprot or BRENDA

MetaCyc:trehalose biosynthesis I
1. UDP-glucose:D-glucose-6-phosphate 1-alpha-D-glucosyltransferase, EC 2.4.1.15
   UDP-Glucose + D-Glucose 6-phosphate + 0.448197 prot_standard → Uridine diphosphate + H+, proton + alpha,alpha'-Trehalose 6-phosphate  (chloroplast)
   Note: Evidence and GPR from Uniprot or BRENDA
2. trehalose-6-phosphate phosphohydrolase, EC 3.1.3.12
   H2O, water + alpha,alpha'-Trehalose 6-phosphate + 0.448197 prot_standard → Orthophosphate + 2 H+, proton + alpha,alpha-Trehalose  (chloroplast)
   Note: Imported from aragem model, gpr from Uniprot

MetaCyc:glycerol-3-phosphate shuttle
1. sn-Glycerol-3-phosphate:NAD+ 2-oxidoreductase, EC 1.1.1.8
   NADH + H+, proton + glycerone phosphate + 0.448197 prot_standard → sn-Glycerol 3-phosphate + NAD+  (chloroplast)